One subsystem of AGORA2 Streptococcus agalactiae CCUG 45061, a genome-scale metabolic model of Streptococcus agalactiae CCUG 45061, version 2.01: 20 reactions and 2 genes.

1. Chorismate pyruvate lyase, EC 4.1.3.40
   chorismate -> 4-hydroxybenzoate + Pyruvate  (cytosol)
   MetaNetX MNXR1161

2. Hydroxybenzoate octaprenyltransferase, EC 2.5.1.39
   4-hydroxybenzoate + all-trans-Octaprenyl diphosphate -> 3-Octaprenyl-4-hydroxybenzoate + Diphosphate  (cytosol)
   MetaNetX MNXR55621

3. Octaprenyl-hydroxybenzoate decarboxylase, EC 4.1.1.-
   3-Octaprenyl-4-hydroxybenzoate + H+ -> 2-Octaprenylphenol + CO2  (cytosol)
   MetaNetX MNXR3978

4. 2-Octaprenylphenol hydroxylase (anaerobic)
   2-Octaprenylphenol + 2 ATP + 3 H2O + NAD+ -> 2-Octaprenyl-6-hydroxyphenol + 2 ADP + 3 H+ + NADH + 2 phosphate  (cytosol)
   MetaNetX MNXR3981

5. 2-octaprenyl-6-hydroxyphenol methylase, EC 2.1.1.222, 2.1.1.64
   2-Octaprenyl-6-hydroxyphenol + S-Adenosyl-L-methionine -> 2-Octaprenyl-6-methoxyphenol + S-Adenosyl-L-homocysteine + H+  (cytosol)
   MetaNetX MNXR3953

6. 2-octaprenyl-6-methoxyphenol hydroxylase (anaerobic), EC 1.14.13.-
   2-Octaprenyl-6-methoxyphenol + 2 ATP + 3 H2O + NAD+ -> 2-Octaprenyl-6-methoxy-1,4-benzoquinol + 2 ADP + 3 H+ + NADH + 2 phosphate  (cytosol)

7. 2-Octaprenyl-6-methoxy-benzoquinol methylase, EC 2.1.1.201
   2-Octaprenyl-6-methoxy-1,4-benzoquinol + S-Adenosyl-L-methionine -> 2-Octaprenyl-3-methyl-6-methoxy- 1,4-benzoquinol + S-Adenosyl-L-homocysteine + H+  (cytosol)
   MetaNetX MNXR69584

8. 2-Octaprenyl-3-methyl-6-methoxy-1,4-benzoquinol hydroxylase (anaerobic), EC 1.14.13.-
   2-Octaprenyl-3-methyl-6-methoxy- 1,4-benzoquinol + 2 ATP + 3 H2O + NAD+ -> 2-Octaprenyl-3-methyl-5-hydroxy-6-methoxy-1,4-benzoquinol + 2 ADP + 3 H+ + NADH + 2 phosphate  (cytosol)
   MetaNetX MNXR69587

9. 3-Dimethylubiquinonol 3-methyltransferase, EC 2.1.1.64
   2-Octaprenyl-3-methyl-5-hydroxy-6-methoxy-1,4-benzoquinol + S-Adenosyl-L-methionine -> S-Adenosyl-L-homocysteine + H+ + Ubiquinol-8  (cytosol)
   MetaNetX MNXR1632

10. S-adenosylmethione:2-demthylmenaquinone methyltransferase (menaquinone 7), reversed, EC 2.1.1.163
   S-Adenosyl-L-homocysteine + H+ + Menaquinone 7 -> 2-Demethylmenaquinone 7 + S-Adenosyl-L-methionine  (cytosol)
   MetaNetX MNXR81103

11. 1,4-dihydroxy-2-naphthoate polyprenyltransferase, EC 2.5.1.74
   2-Demethylmenaquinone 7 + CO2 + NADH + Diphosphate -> 1,4-Dihydroxy-2-naphthoate + all-trans-Heptaprenyl diphosphate + NAD+  (cytosol)
   MetaNetX MNXR79883

12. 1,4-dihydroxy-2-naphthoate octaprenyltransferase (EC 2.5.1.74)
   1,4-Dihydroxy-2-naphthoate + Phytyl diphosphate <-> CO2 + Demethylphylloquinone + H+ + Diphosphate  (cytosol)
   Genes: QOR44_RS08485 [WP_000174552.1]
   MetaNetX MNXR74896

13. 1,4-dihydroxy-2-naphthoate octaprenyltransferase
   1,4-Dihydroxy-2-naphthoate + all-trans-Octaprenyl diphosphate -> 2-Demethylmenaquinone 8 + CO2 + H+ + Diphosphate  (cytosol)
   Genes: 1105267.3.403.peg

14. S-adenosylmethione:2-demthylmenaquinone methyltransferase (menaquinone 8)
   2-Demethylmenaquinone 8 + S-Adenosyl-L-methionine -> S-Adenosyl-L-homocysteine + H+ + Menaquinone 8  (cytosol)

15. 1,4-dihydroxy-2-naphthoate octaprenyltransferase, EC 2.5.1.74
   1,4-Dihydroxy-2-naphthoate + H+ + all-trans-Octaprenyl diphosphate -> 2-Demethylmenaquinol 8 + CO2 + Diphosphate  (cytosol)
   Genes: QOR44_RS08485 [WP_000174552.1]
   MetaNetX MNXR55224

16. 2 succinyl 6 hydroxy 2 4 cyclohexadiene 1 carboxylate synthase, EC 4.2.99.20, 2.2.1.9
   2-Oxoglutarate + H+ + Isochorismate <-> 2-Succinyl-6-hydroxy-2,4-cyclohexadiene-1-carboxylate + CO2 + Pyruvate  (cytosol)
   MetaNetX MNXR27537

17. O-succinylbenzoate-CoA synthase, EC 4.2.1.-
   2-Succinyl-6-hydroxy-2,4-cyclohexadiene-1-carboxylate -> H2O + o-Succinylbenzoate  (cytosol)
   MetaNetX MNXR4945

18. o-succinylbenzoate-CoA ligase, EC 6.2.1.26
   ATP + CoA + o-Succinylbenzoate -> AMP + Diphosphate + O-Succinylbenzoyl-CoA  (cytosol)
   MetaNetX MNXR4944

19. naphthoate synthase, EC 4.1.3.36
   O-Succinylbenzoyl-CoA -> CoA + 1,4-Dihydroxy-2-naphthoate  (cytosol)
   MetaNetX MNXR3857

20. isochorismate synthase, EC 5.4.99.6
   chorismate <-> Isochorismate  (cytosol)
   MetaNetX MNXR3070

Subsystem: Ubiquinone and other terpenoid-quinone biosynthesis